One subsystem of SRR22360816_bin.25 (ParkinsonLab/Chicken_microbiome), a genome-scale metabolic model of an organism or community that the file does not name: 9 reactions and 2 genes.

1. (2E,6E)-farnesyl-diphosphate:isopentenyl-diphosphate cistransferase (adding 8 isopentenyl units), EC 2.5.1.31
   7 Isopentenyldiphosphate + trans,trans,cis-Geranylgeranyl diphosphate -> 7 PPi + 7 H+ + Bactoprenyl diphosphate  (cytosol)
   Genes: k141_3617_3513_4220

2. Undecaprenyl-diphosphate phosphohydrolase, EC 3.6.1.27
   H2O + Bactoprenyl diphosphate -> Phosphate + 2 H+ + Undecaprenylphosphate  (cytosol)
   Genes: k141_37548_16604_17338

3. trans,trans,cis-geranylgeranyl-diphosphate:isopentenyl-diphosphate, EC 2.5.1.31
   H+ + Isopentenyldiphosphate + trans,trans,cis-Geranylgeranyl diphosphate -> PPi + ditrans,dicis-Pentaprenyl diphosphate  (cytosol)
   Genes: k141_3617_3513_4220

4. ditrans,dicis-pentaprenyl-diphosphate:isopentenyl-diphosphate, EC 2.5.1.31
   Isopentenyldiphosphate + ditrans,dicis-Pentaprenyl diphosphate -> PPi + H+ + ditrans,tricis-Hexaprenyl diphosphate  (cytosol)
   Genes: k141_3617_3513_4220

5. ditrans,tricis-hexaprenyl-diphosphate:isopentenyl-diphosphate, EC 2.5.1.31
   Isopentenyldiphosphate + ditrans,tricis-Hexaprenyl diphosphate -> PPi + H+ + ditrans,tetracis-Heptaprenyl diphosphate  (cytosol)
   Genes: k141_3617_3513_4220

6. ditrans,tetracis-heptaprenyl-diphosphate:isopentenyl-diphosphate, EC 2.5.1.31
   Isopentenyldiphosphate + ditrans,tetracis-Heptaprenyl diphosphate -> PPi + H+ + ditrans,pentacis-Octaprenyl diphosphate  (cytosol)
   Genes: k141_3617_3513_4220

7. ditrans,pentacis-octaprenyl-diphosphate:isopentenyl-diphosphate, EC 2.5.1.31
   Isopentenyldiphosphate + ditrans,pentacis-Octaprenyl diphosphate -> PPi + H+ + ditrans,hexacis-Nonaprenyl diphosphate  (cytosol)
   Genes: k141_3617_3513_4220

8. ditrans,hexacis-nonaprenyl-diphosphate:isopentenyl-diphosphate, EC 2.5.1.31
   Isopentenyldiphosphate + ditrans,hexacis-Nonaprenyl diphosphate -> PPi + 3 H+ + all trans Decaprenyl diphosphate  (cytosol)
   Genes: k141_3617_3513_4220

9. Di-trans-poly-cis-decaprenylcistransferase, EC 2.5.1.31
   Isopentenyldiphosphate + all trans Decaprenyl diphosphate -> PPi + H+ + Bactoprenyl diphosphate  (cytosol)
   Genes: k141_3617_3513_4220

Genes: k141_37548_16604_17338, k141_3617_3513_4220

Subsystem: di-trans,poly-cis-undecaprenyl phosphate biosynthesis